AGORA2 Sarcina nov ERR171270: Aminosugar metabolism
Organism: Sarcina nov ERR171270
13 reactions and 21 genes.

- N,N-diacetylchitobiose + H2O <=> 2 N-acetyl-D-glucosamine in the cytosol. Hexosaminidase (EC 3.2.1.52), encoded by ERR171270.contigs.RAST.CDS.2918 or ERR171270.contigs.RAST.CDS.1139 or ERR171270.contigs.RAST.CDS.2306 or ERR171270.contigs.RAST.CDS.2146 or ERR171270.contigs.RAST.CDS.2444. MetaNetX MNXR5635.
- N-acetylneuraminate + CTP => CMP-N-acetyl-beta-neuraminate(2-) + Diphosphate in the cytosol. CMP Sialic Acid Synthase (EC 2.7.7.43), encoded by ERR171270.contigs.RAST.CDS.2578. MetaNetX MNXR68555.
- N-Acetyl-D-glucosamine 1-phosphate + H+ + UTP => Diphosphate + UDP-N-acetyl-alpha-D-glucosamine(2-) in the cytosol. UDP-N-Acetylglucosamine Diphosphorylase (EC 2.7.7.23), encoded by ERR171270.contigs.RAST.CDS.856 and ERR171270.contigs.RAST.CDS.856. MetaNetX MNXR105033.
- UDP-N-acetyl-alpha-D-glucosamine(2-) <=> UDP-N-acetyl-D-mannosamine in the cytosol. UDP-N-acetylglucosamine 2-epimerase (EC 5.1.3.14), encoded by ERR171270.contigs.RAST.CDS.3296 or ERR171270.contigs.RAST.CDS.503. MetaNetX MNXR55976.
- UDP-N-acetyl-D-mannosamine + Undecaprenyl diphospho N-acetyl-glucosamine <=> N-Acetyl-beta-D-mannosaminyl-1,4-N-acetyl-D- glucosaminyldiphosphoundecaprenol + H+ + UDP in the cytosol. beta-1,4-N-acetylmannosaminyltransferase (EC 2.4.1.187), encoded by ERR171270.contigs.RAST.CDS.2008. MetaNetX MNXR71097.
- H2O + UDP-N-acetyl-alpha-D-glucosamine(2-) <=> N-acetyl-D-mannosamine + H+ + UDP in the cytosol. UDP-N-acetyl-D-glucosamine 2-epimerase (Hydrolysis) (EC 3.2.1.183, 5.1.3.14, 5.1.3.7), encoded by ERR171270.contigs.RAST.CDS.503 or ERR171270.contigs.RAST.CDS.3296. KEGG R00414; MetaNetX MNXR105025.
- N-acetyl-D-mannosamine + ATP => N-acetyl-D-mannosamine 6-phosphate(2-) + ADP + H+ in the cytosol. N-Acetyl-D-Mannosamine Kinase (EC 2.7.1.60), encoded by ERR171270.contigs.RAST.CDS.1966 or ERR171270.contigs.RAST.CDS.3250. Rhea 25256; KEGG R02705; MetaNetX MNXR95805.
- N-acetyl-D-mannosamine 6-phosphate(2-) <=> N-acetyl-D-glucosamine 6-phosphate(2-) in the cytosol. N-acetylmannosamine 6-phosphate epimerase (EC 5.1.3.9), encoded by ERR171270.contigs.RAST.CDS.2451. MetaNetX MNXR81674.
- N-acetyl-D-glucosamine 6-phosphate(2-) + H2O => Acetate + D-Glucosamine 6-phosphate in the cytosol. N-Acetylglucosamine-6-Phosphate Deacetylase (EC 3.5.1.25), encoded by ERR171270.contigs.RAST.CDS.3238 or ERR171270.contigs.RAST.CDS.3276. Rhea 22939; KEGG R02059; MetaNetX MNXR95528.
- D-Glucosamine 6-phosphate + H2O => D-Fructose 6-phosphate + Ammonium in the cytosol. Glucosamine-6-Phosphate Deaminase (EC 3.5.99.6), encoded by ERR171270.contigs.RAST.CDS.107. Rhea 12175; KEGG R00765; MetaNetX MNXR99905.
- D-Fructose 6-phosphate + L-glutamine => D-Glucosamine 6-phosphate + L-glutamate in the cytosol. Glutamine-Fructose-6-Phosphate Transaminase (EC 2.6.1.16), encoded by ERR171270.contigs.RAST.CDS.964. MetaNetX MNXR100107.
- UDP-N-acetyl-alpha-D-glucosamine(2-) <=> UDP-N-acetyl-D-galactosamine(2-) in the cytosol. UDP-N-Acetylglucosamine 4-Epimerase (EC 5.1.3.7), encoded by ERR171270.contigs.RAST.CDS.2808 or ERR171270.contigs.RAST.CDS.488. MetaNetX MNXR55978.
- Phosphoenolpyruvate + UDP-N-acetyl-alpha-D-glucosamine(2-) <=> phosphate + UDP-N-acetyl-3-O-(1-carboxyvinyl)-D-glucosamine in the cytosol. UDP-N-acetylglucosamine 1-carboxyvinyltransferase (EC 2.5.1.7), encoded by ERR171270.contigs.RAST.CDS.328 or ERR171270.contigs.RAST.CDS.3284. MetaNetX MNXR55980.